1207055.0 (lanl/friendlyNets): Exchange and demand reactions
Organism: Sphingobium sp. C100
84 reactions.

Boundary reactions, extracellular space, both ways: H+; Adenosine; Fumarate; Nitrite; Succinate; 4-Hydroxybenzoate; Pb; L-alanylglycine; Deoxyuridine; ala-L-Thr-L; PPi; ala-L-glu-L; Cd2+; Cbl; Inosine; H2O; L-Glutamate; Na+; Ubiquinone-8; Ubiquinol-8; Cytidine; Cu2+; Thymidine; Cys-Gly; (R)-3-Hydroxybutanoate; NH3; Ni2+; K+; Gly-Met; Phosphate; Deoxyadenosine; Uridine; Palmitate; ala-L-asp-L; D-Glucose; Deoxycytidine; Gly-Phe; Xylose; L-Aspartate; Gly-Cys; Deoxyguanosine; Glucuronate; Gly-Gln; Deoxyinosine; D-Galacturonate; Heme; Galactose; Fe2+; Zn2+; Gly-Tyr; L-Proline; BET; Myristic acid; Mn2+; Co2+; Cl-; Hg2+; Ala-Leu; D-Malate; gly-asp-L; Nitrate; gly-pro-L; Mg; L-Fucose; Sulfate; Gly-Leu; Vitamin B12; gly-glu-L; Ala-Gln; met-L-ala-L; gly-asn-L; ocdca; Ala-His; Calomide; fe3; O2; CO2.

Boundary reactions, cytosol, leaves the system: S-Adenosyl-4-methylthio-2-oxobutanoate; Biomass; glycogen(n-1).

Boundary reactions, extracellular space, enters the system: Thiamine phosphate; Ca2+; BIOT; 1,2-Diacyl-sn-glycerol dioctadecanoyl.